Vitamins and Cofactor Biosynthesis in Lactobacillus curvatus MRS6
Subsystem of EMBL GEMs Lactobacillus curvatus MRS6, a genome-scale metabolic model of Lactobacillus curvatus MRS6. It holds 5 reactions and 2 genes.
The model file names no subsystems; reactions are grouped by the subsystem or pathway that their identifiers have in BiGG, VMH, KEGG or MetaCyc, so a group may be only a fragment of its pathway.

reaction | equation | compartment | EC | gene rule | PMID
Hydroxymethylpyrimidine kinase (CTP) | 4-Amino-5-hydroxymethyl-2-methylpyrimidine + CTP → 4-Amino-2-methyl-5-phosphomethylpyrimidine + CDP + H+ | cytosol | - | WP_089556460.1 | -
Hydroxymethylpyrimidine kinase (UTP) | 4-Amino-5-hydroxymethyl-2-methylpyrimidine + UTP → 4-Amino-2-methyl-5-phosphomethylpyrimidine + H+ + UDP | cytosol | - | WP_089556460.1 | -
Hydroxymethylpyrimidine kinase (GTP) | 4-Amino-5-hydroxymethyl-2-methylpyrimidine + GTP → 4-Amino-2-methyl-5-phosphomethylpyrimidine + GDP + H+ | cytosol | - | WP_089556460.1 | -
5,10-methylenetetrahydrofolate reductase (FADH2) | FADH2 + H+ + 5,10-Methylenetetrahydrofolate → 5-Methyltetrahydrofolate + FAD | cytosol | 1.7.99.5 | - | -
Phosphopantothenate-cysteine ligase | D-4'-Phosphopantothenate + CTP + L-Cysteine → N-((R)-4-Phosphopantothenoyl)-L-cysteine + CDP + H+ + Phosphate | cytosol | 6.3.2.5 | WP_089556885.1 | -